Fructose and mannose metabolism in Helicobacter pylori UM032
Subsystem of 1311573.5 (emmamglass/PATHGENN), a genome-scale metabolic model of Helicobacter pylori UM032. It holds 7 reactions and 7 genes.
The model file names no subsystems; reactions are grouped by the subsystem or pathway that their identifiers have in BiGG, VMH, KEGG or MetaCyc, so a group may be only a fragment of its pathway.
Identifiers like hpc:HPPC_00890 are KEGG genes, often of other species, which seem to stand in for this genome's matching genes.

reaction | equation | compartment | EC | gene rule | PMID
rxn38459_c: D-Fructose 1-phosphate D-glyceraldehyde-3-phosphate-lyase | D-fructose-1-phosphate <=> D-Glyceraldehyde + Glycerone-phosphate | cytosol | 4.1.2.13 | hpc:HPPC_00890 | -
rxn31851_c: L-Fuculose-1-Phosphate Lactaldehyde-Lyase | L-Fuculose1-phosphate <=> L-Lactaldehyde + Glycerone-phosphate | cytosol | 4.1.2.17 | hpx:HMPREF0462_0166 | -
rxn33633_c: Mannose-1-Phosphate Guanylyltransferase | D-Mannose1-phosphate + GTP => GDP-mannose + PPi | cytosol | 2.7.7.13 | hpyr:K747_04275 | -
rxn38114_c: GDP-D-mannose 4,6-dehydratase | GDP-mannose => H2O + GDP-4-dehydro-D-rhamnose | cytosol | 4.2.1.47 | hpyr:K747_04280 | -
rxn32399_c: GDP-L-fucose synthase | GDP-4-dehydro-D-rhamnose + NADPH + H+ <=> GDP-L-fucose + NADP | cytosol | 1.1.1.271 | hpyr:K747_12760 | -
rxn08113_c: D-Allose-6-Phosphate Aldose-Ketose-Isomerase | D-Allose 6-phosphate <=> Allulose 6-phosphate | cytosol | 5.3.1.- | hpyr:K747_06940 | -
rxn32754_c: D-Mannose 6-phosphate 1,6-phosphomutase | D-Mannose1-phosphate <=> D-mannose-6-phosphate | cytosol | 5.4.2.8 | hpyr:K747_04635 | -